Ubiquinone and other terpenoid-quinone biosynthesis in an organism or community that the file does not name
Subsystem of 1352.14893 (emmamglass/ProbioticsAndWomensHealth), a genome-scale metabolic model of an organism or community that the file does not name. It holds 16 reactions and 15 genes.
The model file names no subsystems; reactions are grouped by the subsystem or pathway that their identifiers have in BiGG, VMH, KEGG or MetaCyc, so a group may be only a fragment of its pathway.
Identifiers like dori:FH5T_20365 are KEGG genes, often of other species, which seem to stand in for this genome's matching genes.

- 2-Octaprenyl-3-methyl-5-hydroxy-6-methoxy-1,4-benzoquinone + S-Adenosyl-L-methionine <=> Ubiquinone-8 + S-Adenosyl-homocysteine + 3 H+ in the cytosol. R05614 (EC 2.1.1.64), encoded by dori:FH5T_20365 or ldn:H9L06_03475 or iva:Isova_2413.
- 2-Octaprenyl-6-hydroxyphenol + S-Adenosyl-L-methionine <=> 2-Octaprenyl-6-methoxyphenol + S-Adenosyl-homocysteine + H+ in the cytosol. S-Adenosyl-L-Methionine:3-(All-Trans-Octaprenyl)Benzene-1,2-Diol 2-O-Methyltransferase (EC 2.1.1.222), encoded by dori:FH5T_20365 or ldn:H9L06_03475 or iva:Isova_2413.
- 3-Polyprenylcatechol + S-Adenosyl-L-methionine <=> 2-Polyprenyl-6-methoxyphenol + S-Adenosyl-homocysteine + H+ in the cytosol. S-Adenosyl-L-Methionine:3-Polyprenylcatechol 1-O-Methyltransferase; (EC 2.1.1.-, 2.1.1.222), encoded by dori:FH5T_20365 or ldn:H9L06_03475 or iva:Isova_2413.
- 2-Polyprenyl-3-methyl-5-hydroxy-6-methoxy-1,4-benzoquinone + S-Adenosyl-L-methionine <=> S-Adenosyl-homocysteine + Q in the cytosol. R08781 (EC 2.1.1.114, 2.1.1.64), encoded by dori:FH5T_20365 or ldn:H9L06_03475 or iva:Isova_2413.
- 2-Polyprenyl-6-methoxy-1,4-benzoquinone + S-Adenosyl-L-methionine <=> 2-Polyprenyl-3-methyl-6-methoxy-1,4-benzoquinone + S-Adenosyl-homocysteine + H+ in the cytosol. R08774 (EC 2.1.1.201), encoded by efc:EFAU004_02307 or bvo:Pan97_16160.
- 2dmmq7 + S-Adenosyl-L-methionine <=> mql7 + S-Adenosyl-homocysteine + H+ in the cytosol. S-Adenosyl-L-Methione:Demethylmenaquinone Methyltransferase (EC 2.1.1.163), encoded by efc:EFAU004_02307 or bvo:Pan97_16160.
- Demethylmenaquinol + S-Adenosyl-L-methionine <=> Menaquinol + S-Adenosyl-homocysteine + H+ in the cytosol. S-adenosyl-L-methione:demethylmenaquinol methyltransferase (EC 2.1.1.163), encoded by efc:EFAU004_02307 or bvo:Pan97_16160.
- NADH + H+ + mql7 <=> NAD + Menaquinol in the cytosol. Nadh:Menaquinone Oxidoreductase (EC 1.6.5.2), encoded by dgi:Desgi_2643 or efau:EFAU085_02763 or cvi:CV_0290.
- 2-Polyprenylphenol + CO2 <=> 4-Hydroxy-3-polyprenylbenzoate + H+ in the cytosol. 4-hydroxy-3-polyprenylbenzoate carboxy-lyase (EC 4.1.1.-), encoded by kpn:KPN_01161 or tfr:BR63_07750.
- delta-Tocopherol + S-Adenosyl-L-methionine => beta-Tocopherol + S-Adenosyl-homocysteine + H+ in the cytosol. RXN-2562 (EC 2.1.1.95), encoded by plp:Ple7327_2620.
- gamma-Tocopherol + S-Adenosyl-L-methionine => Vitamin E + S-Adenosyl-homocysteine + H+ in the cytosol. S-adenosyl-L-methionine:gamma-tocopherol 5-O-methyltransferase (EC 2.1.1.95), encoded by plp:Ple7327_2620.
- 2-Octaprenyl-6-methoxy-1,4-benzoquinone + S-Adenosyl-L-methionine => 2-Octaprenyl-3-methyl-6-methoxy-1,4-benzoquinone + S-Adenosyl-homocysteine + H+ in the cytosol. rxn03397_c (EC 2.1.1.201), encoded by efc:EFAU004_02307 or bvo:Pan97_16160.
- 1-4-Dihydroxy-2-naphthoate + Phytyl diphosphate => Demethylphylloquinone + CO2 + PPi + 2 H+ in the cytosol. rxn04673 (EC 2.5.1.-), encoded by efau:EFAU085_02903.
- Demethylphylloquinone + S-Adenosyl-L-methionine => Vitamin K1 + S-Adenosyl-homocysteine + H+ in the cytosol. rxn04674 (EC 2.1.1.163), encoded by efc:EFAU004_02307 or bvo:Pan97_16160.
- 2-Oxoglutarate + L-Tyrosine <=> p-hydroxyphenylpyruvate + L-Glutamate in the cytosol. Tyrosine Transaminase (EC 2.6.1.1, 2.6.1.5, 2.6.1.57), encoded by mdv:C5Q96_00430 or thq:T2812B_07765.
- 4-Hydroxybenzoyl-CoA + H2O => CoA + H+ + 4-Hydroxybenzoate in the cytosol. 4-Hydroxybenzoyl-CoA hydrolase (EC 3.1.2.23), encoded by bcu:BCAH820_3039.